One subsystem of AGORA2 Campylobacter coli 1417, a genome-scale metabolic model of Campylobacter coli 1417, version 2.01: 11 reactions and 15 genes.

- ADP + beta-L-Aldose 1-phosphate <-> ADP-aldose + phosphate in the cytosol. ADP:alpha-D-aldose-1-phosphate adenylyltransferase, encoded by FOC43_RS08125.
- Amide + H2O <-> R total + Ammonium in the cytosol. Amide hydrolase, encoded by CCO37_RS01515.
- 2,3-bisphosphonato-D-glycerate(5-) + ATP + H+ <-> ADP + Cyclic 2,3-bisphospho-D-glycerate + phosphate in the cytosol. cyclic 2,3-diphosphoglycerate synthase, encoded by CCO37_RS07480.
- L-arginine + Glyceraldehyde 3-phosphate <-> H+ + L-N2-(2-Carboxyethyl)arginine + phosphate in the cytosol. D-Glyceraldehyde 3-phosphate phosphatase, encoded by CCO37_RS03730 or WP_002784727.1.
- CO2 + H2O <-> H+ + Bicarbonate in the cytosol. Carboxylic Acid Dissociation (EC 4.2.1.1), encoded by WP_002781884.1 or CCO37_RS08665.
- N-Substituted-Aminoacyl-tRNA + H2O -> N-Substituted-Amino-Acid + tRNA in the cytosol. Aminoacyl-tRNA Aminoacylhydrolase (EC 3.1.1.29), encoded by CCO37_RS05680.
- 2-Hydroxymethylnaphthalene + NAD+ <-> 2-Naphthaldehyde + H+ + NADH in the cytosol. alcohol:NAD+ oxidoreductase, encoded by WP_002811475.1 or CCO37_RS08775.
- 1-Hydroxymethylnaphthalene + NAD+ <-> 1-Naphthaldehyde + H+ + NADH in the cytosol. alcohol:NAD+ oxidoreductase, encoded by WP_002811475.1 or CCO37_RS08775.
- Primary alcohol + NAD+ <-> Aldehyde + H+ + NADH in the cytosol. primary_alcohol:NAD+ oxidoreductase, encoded by CCO37_RS08775 or WP_002811475.1.
- Hydrogen peroxide + methanol -> formaldehyde + 2 H2O in the cytosol. Peroxidase (Multiple Substrates) (EC 1.11.1.21, 1.11.1.6, 1.11.1.7), encoded by (WP_002781067.1 or CCO37_RS05505 or WP_002783865.1 or CCO37_RS08825) or FOC43_RS05790.
- Secondary alcohol + NAD+ <-> H+ + Ketone + NADH in the cytosol. Secondary_alcohol:NAD+ oxidoreductase, encoded by WP_002811475.1 or CCO37_RS08775.

Genes: FOC43_RS08125, CCO37_RS01515, CCO37_RS07480, CCO37_RS03730, WP_002784727.1, WP_002781884.1, CCO37_RS08665, CCO37_RS05680, WP_002811475.1, CCO37_RS08775, WP_002781067.1, CCO37_RS05505, WP_002783865.1, CCO37_RS08825, FOC43_RS05790

Subsystem: Miscellaneous